EMBL GEMs Turicibacter sanguinis PC909, a genome-scale metabolic model of Turicibacter sanguinis PC909: subsystems with one or two reactions
The model file names no subsystems; reactions are grouped by the subsystem or pathway that their identifiers have in BiGG, VMH, KEGG or MetaCyc, so a group may be only a fragment of its pathway.

- FMN + H2O → Phosphate + Riboflavin in the cytosol. ACP1 FMN (EC 3.1.3.2), encoded by surE [WP_006785217_1].
Subsystem: Riboflavin metabolism

- Acyl carrier protein + H2O → Apoprotein + H+ + Pantetheine 4'-phosphate in the cytosol. [acyl-carrier-protein] phosphodiesterase (EC 3.1.4.14), encoded by WP_006784701.1 or HLK68_RS11635 [WP_006785548_1].
Subsystem: Vitamins & Cofactor Biosynthesis

- AMP + Inorganic triphosphate ⇌ ADP + Diphosphate in the cytosol. Adenylate kinase (Inorganic triphosphate) (EC 2.7.4.3), encoded by HLK68_RS05650 [WP_006784451_1].
- ATP + Ammonium + UTP → ADP + CTP + 2 H+ + Phosphate in the cytosol. CTP synthase  NH3 (EC 6.3.4.2), encoded by HLK68_RS05190 [WP_006783645_1].
Subsystem: Nucleotide Metabolism

- DAMP + DATP ⇌ 2 DADP in the cytosol. Adenylate kinase (d form), encoded by HLK68_RS05650 [WP_006784451_1].
Subsystem: Nucleotides

- 5-amino-1-(5-phospho-D-ribosyl)imidazole + ATP + CO2 + H2O → 5-amino-1-(5-phospho-D-ribosyl)imidazole-4-carboxylate + ADP + 2 H+ + Phosphate in the cytosol. Phosphoribosylaminoimidazole carboxylase  ATP dependent, encoded by WP_006784955.1 and purK [WP_006784956_1].
Subsystem: Purine metabolism (De novo)

- D-Glyceraldehyde + H+ + NADPH → Glycerol + NADP+ in the cytosol. Alcohol dehydrogenase  glycerol  NADP (EC 1.1.1.72), encoded by WP_006784100.1 or HLK68_RS00370 [WP_006784279_1].
Subsystem: Glycerolipid metabolism

- 2-Demethylmenaquinone 8 + S-Adenosyl-L-methionine + H+ → S-Adenosyl-L-homocysteine + Menaquinol 8 in the cytosol. S-adenosylmethione:2-demthylmenaquinone methyltransferase (menaquinone 8), no gene assigned.
Subsystem: Ubiquinone Biosynthesis

- L-Aspartate + H+ → L-Alanine + CO2 in the cytosol. Aspartate 4-decarboxylase (EC 4.1.1.12), encoded by aspD [WP_006784995_1].
- Pyruvate + L-Serine ⇌ L-Alanine + Hydroxypyruvate in the cytosol. Serine-pyruvate aminotransferase (EC 2.6.1.51), encoded by HLK68_RS04230 [WP_006784964_1].
Subsystem: Alanine, aspartate and glutamate metabolism

- Betaine aldehyde + H2O + NAD+ → Glycine betaine + 2 H+ + NADH in the cytosol. Betaine-aldehyde dehydrogenase (EC 1.2.1.8), no gene assigned.
Subsystem: Glycine, serine and threonine metabolism

- CoA + 4 H+ + O-Succinylbenzoyl-CoA ⇌ Succinyl-CoA + Benzoyl-CoA in the cytosol. Benzoylsuccinyl-CoA thiolase, no gene assigned.
- 4 H+ + Succinyl-CoA + Benzoate ⇌ Succinate + Benzoyl-CoA in the cytosol. Succinyl:benzoate CoA transferase, no gene assigned.
Subsystem: Aromatic Compound degradation

- 2 H2O + Cellulose (n=6 repeating units) → 3 Cellobiose in the cytosol. Celluase, no gene assigned.
Subsystem: Cellulose Metabolism

- Choline + NAD+ → Betaine aldehyde + H+ + NADH in the cytosol. Choline dehydrogenase (EC 1.1.1.1), encoded by adhE [WP_006783246_1].
Subsystem: Other Amino Acid Metabolism

- H2O + Choline sulfate → Choline + H+ + Sulfate in the cytosol. CHOLINE-SULFATASE-RXN (EC 3.1.6.6), encoded by HLK68_RS08950 [WP_006784314_1].
Subsystem: Alternate Carbon and Nitrogen source, Amines and Polyamines Metabolism

- 2-Dehydro-3-deoxy-D-gluconate [extracellular space] + H+ [extracellular space] ⇌ 2-Dehydro-3-deoxy-D-gluconate [cytosol] + H+ [cytosol]. 2-dehydro-3-deoxy-D-gluconate transport via proton symport, reversible, encoded by HLK68_RS02705 [WP_006784644_1].
Subsystem: Secondary transporters

- Farnesyl diphosphate + 7 Isopentenyl diphosphate → 7 Diphosphate + All trans Decaprenyl diphosphate in the cytosol. Decaprenyl synthase (EC 2.5.1.91), no gene assigned.
- Isopentenyl diphosphate + All trans Decaprenyl diphosphate → Diphosphate + Undecaprenyl diphosphate in the cytosol. Undecaprenyl-diphosphate synthase, encoded by HLK68_RS13695 [WP_006783767_1].
Subsystem: Polyprenyl Metabolism

- 3 H+ + Malonyl-[acyl-carrier protein] + 2 NADPH + Octadecanoyl-ACP (n-C18:0ACP) → Acyl carrier protein + CO2 + H2O + 2 NADP+ + Eicosanoyl-ACP (n-C20:0) in the cytosol. Fatty acid biosynthesis (n-C20:0), no gene assigned.
Subsystem: Fatty acid synthesis

- D-Fructose 1-phosphate ⇌ Dihydroxyacetone phosphate + D-Glyceraldehyde in the cytosol. D Fructose 1 phosphate D glyceraldehyde 3 phosphate lyase (EC 4.1.2.13), encoded by fba [WP_006784809_1].
Subsystem: Fructose and mannose metabolism

- O2 + Butanesulfonate + Flavin mononucleotide reduced → Butanal + FMN + H+ + H2O + Sulfite in the cytosol. FMN dependent monooxygenase  butanesulfonate, no gene assigned.
Subsystem: Phosphate and sulfur

- 3 H2O + Beta-1,3/1,4-glucan (Barley, n=4, Glc beta1->3,4 Glc) → 4 D-Glucose in the cytosol. Glucan hydrolysis by beta-1,4- and beta-1,3 glucosidase, encoded by WP_006783938.1.
- 5 H2O + Beta-1,3/1,4-glucan (Barley, n=6, Glc beta1->3,4 Glc) → 6 D-Glucose in the cytosol. Glucan hydrolysis by beta-1,4- and beta-1,3 glucosidase, encoded by WP_006783938.1.
Subsystem: Glucan Metabolism

- ATP + (R)-Glycerate → 3-Phospho-D-glycerate + ADP + H+ in the cytosol. Glycerate kinase (EC 2.7.1.31), encoded by WP_006783598.1.
Subsystem: Glyoxylate Metabolism

- 1124 H2O + Glycogen (n=1500 repeat units) (glc alpha 1,4/6 glc) → 750 D-Glucose + 375 Maltose in the extracellular space. Glycogen hydrolysis by samylases, encoded by WP_006783250.1.
Subsystem: Glycogen Metabolism

- Glycolate + O2 → Glyoxylate + Hydrogen peroxide in the cytosol. Glycolate oxidase (EC 1.1.3.15), no gene assigned.
- Glyoxylate + L-Serine ⇌ Glycine + Hydroxypyruvate in the cytosol. Serine-glyoxilate aminotransferase (EC 2.6.1.45), encoded by HLK68_RS04230 [WP_006784964_1].
Subsystem: Glyoxylate and dicarboxylate metabolism

- 2 H+ + NADH + Hydroxylamine → H2O + NAD+ + Ammonium in the cytosol. Hydroxylamine reductase (EC 1.7.99.1), encoded by hcp [WP_006784926_1].
Subsystem: Nitrite metabolism

- Isocitrate + NAD+ ⇌ 2-Oxoglutarate + CO2 + NADH in the cytosol. Isocitrate dehydrogenase (NAD) (EC 1.1.1.41), encoded by HLK68_RS12210 [WP_006784864_1].
Subsystem: Citrate cycle (TCA cycle)

- H2O + Laminaribiose → 2 D-Glucose in the cytosol. Laminaribiase, encoded by WP_006783938.1.
Subsystem: Laminarine Metabolism

- H+ + NADPH + 0.5 O2 → H2O + NADP+ in the cytosol. Mehler reaction (EC 1.6.3.2), encoded by HLK68_RS14300 [WP_006784045_1].
Subsystem: Photosynthesis

- FADH2 + H+ + 5,10-Methylenetetrahydrofolate → 5-Methyltetrahydrofolate + FAD in the cytosol. 5,10-methylenetetrahydrofolate reductase (FADH2) (EC 1.7.99.5), no gene assigned.
- D-4'-Phosphopantothenate + CTP + L-Cysteine → N-((R)-4-Phosphopantothenoyl)-L-cysteine + CDP + H+ + Phosphate in the cytosol. Phosphopantothenate-cysteine ligase (EC 6.3.2.5), encoded by coaBC [WP_006783501_1].
Subsystem: Vitamins and Cofactor Biosynthesis

- H+ + Nicotinate + 5-Phospho-alpha-D-ribose 1-diphosphate → Nicotinate D-ribonucleotide + Diphosphate in the cytosol. NAPRTase (EC 2.4.2.11), encoded by WP_006783311.1.
Subsystem: Nicotinate and nicotinamide metabolism

- ATP + H2O → ADP + H+ + Phosphate in the cytosol. Nucleoside-triphosphatase (ATP) (EC 3.6.4.9), encoded by rsgA [WP_006784056_1] or ftsH [WP_006784886_1] or dnaK [WP_006785253_1].
- ATP + H2O → ADP + H+ + Phosphate in the cytosol. ATP maintenance requirement (EC 3.6.1.15, 3.6.1.3, 3.6.1.5), spontaneous (no gene).
Subsystem: Biomass and maintenance functions

- 5 H+ + Nitrite + 2 Ferredoxin (reduced form 4:2) → H2O + 2 Ferredoxin (oxidized form 4:2) + Hydroxylamine in the cytosol. Nitrite Reductase (hydroxylamine forming), encoded by WP_006783532.1 and asrB [WP_006783533_1] and WP_006783534.1.
Subsystem: Nitrate Reduction Pathway

- Glyceraldehyde 3-phosphate + L-Glutamine + Alpha-D-Ribose 5-phosphate → L-Glutamate + H+ + 3 H2O + Phosphate + Pyridoxal 5'-phosphate in the cytosol. Pyridoxal-5-phosphate synthase, encoded by pdxS [WP_006785221_1] and pdxT [WP_006785222_1].
- N2-Acetyl-L-ornithine + L-Glutamate ⇌ N-Acetyl-L-glutamate + Ornithine in the cytosol. Ornithine transacetylase (EC 2.3.1.35), encoded by HLK68_RS03550 [WP_006785072_1].
Subsystem: Amino Acid Metabolism

- ATP + Bicarbonate + Propanoyl-CoA → ADP + H+ + (S)-Methylmalonyl-CoA + Phosphate in the cytosol. Propionyl-CoA carboxylase (EC 6.4.1.3), no gene assigned.
Subsystem: Propanoate metabolism

- ATP + Diphosphate → ADP + Inorganic triphosphate in the cytosol. Polyphosphate kinase, encoded by WP_006783298.1.
Subsystem: Respiration

- ATP + Alpha-D-Ribose 5-phosphate ⇌ AMP + H+ + 5-Phospho-alpha-D-ribose 1-diphosphate in the cytosol. Phosphoribosylpyrophosphate synthetase (EC 2.7.6.1), encoded by HLK68_RS04305 [WP_006784949_1].
Subsystem: Histidine metabolism

- ATP [cytosol] + H2O [cytosol] + Raffinose [extracellular space] → ADP [cytosol] + H+ [cytosol] + Phosphate [cytosol] + Raffinose [cytosol]. Raffinose transport via ABC system (import), no gene assigned.
Subsystem: ATP-driven transport

- H2O + Raffinose → D-Fructose + Melibiose in the cytosol. Raffinose hydrolyzing enzyme (EC 3.2.1.26), encoded by HLK68_RS07600 [WP_006784183_1] or WP_006784384.1 or WP_006785009.1.
Subsystem: Raffinose Metabolism

- H+ + NADPH + Succinyl-CoA ⇌ CoA + NADP+ + Succinic semialdehyde in the cytosol. Succinyl-coA reductase (NADPH) (EC 1.2.1.76), no gene assigned.
Subsystem: Oxidoreduction of electron transfer metabolites

- Succinate [cytosol] + Fumarate [extracellular space] ⇌ Fumarate [cytosol] + Succinate [extracellular space]. Succinate:fumarate antiporter, encoded by WP_006785040.1.
Subsystem: FUM transport

- DTDP-L-rhamnose + NADP+ ⇌ DTDP-4-dehydro-6-deoxy-L-mannose + H+ + NADPH in the cytosol. DTDP-4-dehydrorhamnose reductase (EC 1.1.1.133), no gene assigned.
Subsystem: Lipopolysaccharide biosynthesis

- Hydrogen peroxide + Reduced thioredoxin → 2 H2O + Oxidized thioredoxin in the cytosol. Hydrogen peroxide reductase (thioredoxin) (EC 1.11.1.16), encoded by (ahpC [WP_006783705_1] and HLK68_RS07520 [WP_006784199_1]) or (WP_006783956.1 and WP_006785655.1) or (trxA [WP_006785250_1] and WP_006785655.1).
Subsystem: Cofactor and Prosthetic Group Metabolism

- L-Threonine → Acetaldehyde + Glycine in the cytosol. Threonine aldolase (EC 4.1.2.5), encoded by HLK68_RS08595 [WP_006784387_1] or WP_006785755.1.
Subsystem: Glycine, serine, alanine, and threonine metabolism

- DUMP + Reduced FMN + 5,10-Methylenetetrahydrofolate → DTMP + FMN + 5,6,7,8-Tetrahydrofolate in the cytosol. TMDSf (EC 2.1.1.45), no gene assigned.
Subsystem: Nucleotide interconversion

- H2O + Thiamin → 4-Amino-5-hydroxymethyl-2-methylpyrimidine + 4-Methyl-5-(2-hydroxyethyl)-thiazole + H+ in the cytosol. Thiaminase (EC 3.5.99.2), no gene assigned.
Subsystem: Thiamine metabolism

- 2-Oxoglutarate + L-Tryptophan ⇌ L-Glutamate + Indolepyruvate in the cytosol. Tryptophan transaminase (EC 2.6.1.27), encoded by pdxR [WP_006785220_1] or HLK68_RS00825 [WP_006785787_1] or HLK68_RS12105 [WP_009606369_1].
Subsystem: Tryptophan metabolism

- 2 H+ + H2O + Urea → CO2 + 2 Ammonium in the cytosol. Urease (EC 3.5.1.5), no gene assigned.
Subsystem: UREA CYCLE